163 (SBRG/bigg_models): Glycerophospholipid Metabolism (part 2 of 2)
Organism: an organism or community that the file does not name
224 reactions and 22 genes.

114. Acyl-(acyl carrier protein):phosphate acyltransferase (C16:1) (ACPPAT161)
   cis-hexadec-9-enoyl-[acyl-carrier protein] (n-C16:1) + Phosphate + H+ -> Hexadecanoyl-phosphate (n-C16:1) + acyl carrier protein  (cytosol)
   Genes: SFV_1114 and SFV_1110

115. Acylphosphatase (C16:1) (APH161)
   H2O + Hexadecanoyl-phosphate (n-C16:1) -> 2 H+ + Phosphate + Hexadecenoate (n-C16:1)  (cytosol)
   Genes: yccX

116. 2-acyl-glycerophospho-ethanolamine acyltransferase (n-C16:1) (2AGPEAT161)
   2-Acyl-sn-glycero-3-phosphoethanolamine (n-C16:1) + Hexadecenoate (n-C16:1) + ATP -> Diphosphate + phosphatidylethanolamine (dihexadec-9enoyl, n-C16:1) + AMP  (cytosol)
   Genes: SFV_2914

117. 2-acyl-glycerophospho-glycerol acyltransferase (n-C16:1) (2AGPGAT161)
   2-Acyl-sn-glycero-3-phosphoglycerol (n-C16:1) + Hexadecenoate (n-C16:1) + ATP -> Diphosphate + AMP + Phosphatidylglycerol (dihexadec-9-enoyl, n-C16:1)  (cytosol)
   Genes: SFV_2914

118. Acyl-(acyl carrier protein):phosphate acyltransferase (C18:0) (ACPPAT180)
   Octadecanoyl-ACP (n-C18:0ACP) + Phosphate + H+ -> acyl carrier protein + Octadecanoyl-phosphate (n-C18:0)  (cytosol)
   Genes: SFV_1114 and SFV_1110

119. Acylphosphatase (C18:0) (APH180)
   H2O + Octadecanoyl-phosphate (n-C18:0) -> octadecanoate (n-C18:0) + 2 H+ + Phosphate  (cytosol)
   Genes: yccX

120. 2-acyl-glycerophospho-ethanolamine acyltransferase (n-C18:0) (2AGPEAT180), EC 2.3.1.40
   2-Acyl-sn-glycero-3-phosphoethanolamine (n-C18:0) + ATP + octadecanoate (n-C18:0) -> Diphosphate + AMP + phosphatidylethanolamine (dioctadecanoyl, n-C18:0)  (cytosol)
   Genes: SFV_2914

121. 2-acyl-glycerophospho-glycerol acyltransferase (n-C18:0) (2AGPGAT180)
   2-Acyl-sn-glycero-3-phosphoglycerol (n-C18:0) + ATP + octadecanoate (n-C18:0) -> Phosphatidylglycerol (dioctadecanoyl, n-C18:0) + AMP + Diphosphate  (cytosol)
   Genes: SFV_2914

122. Acyl-(acyl carrier protein):phosphate acyltransferase (C18:1) (ACPPAT181)
   H+ + Phosphate + cis-octadec-11-enoyl-[acyl-carrier protein] (n-C18:1) -> Octadecanoyl-phosphate (n-C18:1) + acyl carrier protein  (cytosol)
   Genes: SFV_1114 and SFV_1110

123. Acylphosphatase (C18:1) (APH181)
   Octadecanoyl-phosphate (n-C18:1) + H2O -> Phosphate + octadecenoate (n-C18:1) + 2 H+  (cytosol)
   Genes: yccX

124. 2-acyl-glycerophospho-ethanolamine acyltransferase (n-C18:1) (2AGPEAT181)
   ATP + octadecenoate (n-C18:1) + 2-Acyl-sn-glycero-3-phosphoethanolamine (n-C18:1) -> Diphosphate + AMP + phosphatidylethanolamine (dioctadec-11-enoyl, n-C18:1)  (cytosol)
   Genes: SFV_2914

125. 2-acyl-glycerophospho-glycerol acyltransferase (n-C18:1) (2AGPGAT181)
   2-Acyl-sn-glycero-3-phosphoglycerol (n-C18:1) + ATP + octadecenoate (n-C18:1) -> Diphosphate + Phosphatidylglycerol (dioctadec-11-enoyl, n-C18:1) + AMP  (cytosol)
   Genes: SFV_2914

126. Glycerophosphodiester phosphodiesterase (Glycerophosphocholine) (GPDDA1), EC 3.1.4.2, 3.1.4.46
   H2O + sn-Glycero-3-phosphocholine -> Choline + H+ + Glycerol 3-phosphate  (cytosol)
   Genes: SFV_3452

127. Glycerophosphodiester phosphodiesterase (Glycerophosphocholine) (GPDDA1pp), EC 3.1.4.2, 3.1.4.46
   H2O + sn-Glycero-3-phosphocholine -> Glycerol 3-phosphate + H+ + Choline  (periplasm)
   Genes: SFV_2311

128. Glycerophosphodiester phosphodiesterase (Glycerophosphoethanolamine) (GPDDA2pp), EC 3.1.4.2, 3.1.4.46
   H2O + sn-Glycero-3-phosphoethanolamine -> Glycerol 3-phosphate + H+ + Ethanolamine  (periplasm)
   Genes: SFV_2311

129. Glycerophosphodiester phosphodiesterase (Glycerophosphoserine) (GPDDA3), EC 3.1.4.46
   H2O + Glycerophosphoserine -> L-Serine + Glycerol 3-phosphate + H+  (cytosol)
   Genes: SFV_3452

130. Glycerophosphodiester phosphodiesterase (Glycerophosphoserine) (GPDDA3pp), EC 3.1.4.46
   H2O + Glycerophosphoserine -> H+ + Glycerol 3-phosphate + L-Serine  (periplasm)
   Genes: SFV_2311

131. Glycerophosphodiester phosphodiesterase (Glycerophosphoglycerol) (GPDDA4pp), EC 3.1.4.46
   H2O + Glycerophosphoglycerol -> Glycerol 3-phosphate + Glycerol + H+  (periplasm)
   Genes: SFV_2311

132. Cardiolipin synthase (periplasmic, n-C12:0) (CLPNS120pp)
   2 Phosphatidylglycerol (didodecanoyl, n-C12:0) <-> Glycerol + cardiolipin (tetradodecanoyl, n-C12:0)  (periplasm)
   Genes: SFV_0772 or SFV_1261

133. Cardiolipin hydrolase (periplasm, n-C12:0) (CLPNH120pp)
   H2O + cardiolipin (tetradodecanoyl, n-C12:0) -> Phosphatidylglycerol (didodecanoyl, n-C12:0) + 1,2-didodecanoyl-sn-glycerol 3-phosphate + H+  (periplasm)

134. Phosphatidate phosphatase (periplasmic, n-C12:0) (PAPA120pp)
   1,2-didodecanoyl-sn-glycerol 3-phosphate + H2O -> Phosphate + 1,2-Diacyl-sn-glycerol (didodecanoyl, n-C12:0)  (periplasm)
   Genes: SFV_1291

135. Phospholipase A1 (phosphatidate, n-C12:0) (periplasm) (PLIPA1A120pp), EC 3.1.1.32
   1,2-didodecanoyl-sn-glycerol 3-phosphate + H2O -> Dodecanoate (n-C12:0) + 2-dodecanoyl-sn-glycerol 3-phosphate  (periplasm)
   Genes: SFV_3677

136. Phospholipase A2 (phosphatidate, n-C12:0) (periplasm) (PLIPA2A120pp), EC 3.1.1.4
   H2O + 1,2-didodecanoyl-sn-glycerol 3-phosphate -> H+ + Dodecanoate (n-C12:0) + 1-dodecanoyl-sn-glycerol 3-phosphate  (periplasm)
   Genes: SFV_3677

137. Phospholipase A1 (phosphatidylglycerol, n-C12:0) (periplasm) (PLIPA1G120pp)
   H2O + Phosphatidylglycerol (didodecanoyl, n-C12:0) -> 2-Acyl-sn-glycero-3-phosphoglycerol (n-C12:0) + H+ + Dodecanoate (n-C12:0)  (periplasm)
   Genes: SFV_3677

138. Phospholipase A2 (phosphatidylglycerol, n-C12:0) (periplasm) (PLIPA2G120pp)
   H2O + Phosphatidylglycerol (didodecanoyl, n-C12:0) -> 1-Acyl-sn-glycero-3-phosphoglycerol (n-C12:0) + H+ + Dodecanoate (n-C12:0)  (periplasm)
   Genes: SFV_3677

139. Cardiolipin synthase (periplasmic, n-C14:0) (CLPNS140pp)
   2 Phosphatidylglycerol (ditetradecanoyl, n-C14:0) <-> cardiolipin (tetratetradecanoyl, n-C14:0) + Glycerol  (periplasm)
   Genes: SFV_1261 or SFV_0772

140. Cardiolipin hydrolase (periplasm, n-C14:0) (CLPNH140pp)
   H2O + cardiolipin (tetratetradecanoyl, n-C14:0) -> Phosphatidylglycerol (ditetradecanoyl, n-C14:0) + H+ + 1,2-ditetradecanoyl-sn-glycerol 3-phosphate  (periplasm)

141. Phosphatidate phosphatase (periplasmic, n-C14:0) (PAPA140pp)
   H2O + 1,2-ditetradecanoyl-sn-glycerol 3-phosphate -> 1,2-Diacyl-sn-glycerol (ditetradecanoyl, n-C14:0) + Phosphate  (periplasm)
   Genes: SFV_1291

142. Phospholipase A1 (phosphatidate, n-C14:0) (periplasm) (PLIPA1A140pp), EC 3.1.1.32
   1,2-ditetradecanoyl-sn-glycerol 3-phosphate + H2O -> 2-tetradecanoyl-sn-glycerol 3-phosphate + tetradecanoate (n-C14:0)  (periplasm)
   Genes: SFV_3677

143. Phospholipase A2 (phosphatidate, n-C14:0) (periplasm) (PLIPA2A140pp), EC 3.1.1.4
   H2O + 1,2-ditetradecanoyl-sn-glycerol 3-phosphate -> 1-tetradecanoyl-sn-glycerol 3-phosphate + tetradecanoate (n-C14:0) + H+  (periplasm)
   Genes: SFV_3677

144. Phospholipase A1 (phosphatidylglycerol, n-C14:0) (periplasm) (PLIPA1G140pp)
   Phosphatidylglycerol (ditetradecanoyl, n-C14:0) + H2O -> tetradecanoate (n-C14:0) + 2-Acyl-sn-glycero-3-phosphoglycerol (n-C14:0) + H+  (periplasm)
   Genes: SFV_3677

145. Phospholipase A2 (phosphatidylglycerol, n-C14:0) (periplasm) (PLIPA2G140pp)
   Phosphatidylglycerol (ditetradecanoyl, n-C14:0) + H2O -> 1-Acyl-sn-glycero-3-phosphoglycerol (n-C14:0) + H+ + tetradecanoate (n-C14:0)  (periplasm)
   Genes: SFV_3677

146. Cardiolipin synthase (periplasmic, n-C14:1) (CLPNS141pp)
   2 Phosphatidylglycerol (ditetradec-7-enoyl, n-C14:1) <-> cardiolipin (tetratetradec-7-enoyl, n-C14:1) + Glycerol  (periplasm)
   Genes: SFV_0772 or SFV_1261

147. Cardiolipin hydrolase (periplasm, n-C14:1) (CLPNH141pp)
   cardiolipin (tetratetradec-7-enoyl, n-C14:1) + H2O -> 1,2-ditetradec-7-enoyl-sn-glycerol 3-phosphate + H+ + Phosphatidylglycerol (ditetradec-7-enoyl, n-C14:1)  (periplasm)

148. Phosphatidate phosphatase (periplasmic, n-C14:1) (PAPA141pp)
   1,2-ditetradec-7-enoyl-sn-glycerol 3-phosphate + H2O -> Phosphate + 1,2-Diacyl-sn-glycerol (ditetradec-7-enoyl, n-C14:1)  (periplasm)
   Genes: SFV_1291

149. Phospholipase A1 (phosphatidate, n-C14:1) (periplasm) (PLIPA1A141pp), EC 3.1.1.32
   1,2-ditetradec-7-enoyl-sn-glycerol 3-phosphate + H2O -> tetradecenoate (n-C14:1) + 2-tetradec-7-enoyl-sn-glycerol 3-phosphate  (periplasm)
   Genes: SFV_3677

150. Phospholipase A2 (phosphatidate, n-C14:1) (periplasm) (PLIPA2A141pp), EC 3.1.1.4
   H2O + 1,2-ditetradec-7-enoyl-sn-glycerol 3-phosphate -> tetradecenoate (n-C14:1) + H+ + 1-tetradec-7-enoyl-sn-glycerol 3-phosphate  (periplasm)
   Genes: SFV_3677

151. Phospholipase A1 (phosphatidylglycerol, n-C14:1) (periplasm) (PLIPA1G141pp)
   H2O + Phosphatidylglycerol (ditetradec-7-enoyl, n-C14:1) -> tetradecenoate (n-C14:1) + H+ + 2-Acyl-sn-glycero-3-phosphoglycerol (n-C14:1)  (periplasm)
   Genes: SFV_3677

152. Phospholipase A2 (phosphatidylglycerol, n-C14:1) (periplasm) (PLIPA2G141pp)
   H2O + Phosphatidylglycerol (ditetradec-7-enoyl, n-C14:1) -> tetradecenoate (n-C14:1) + H+ + 1-Acyl-sn-glycero-3-phosphoglycerol (n-C14:1)  (periplasm)
   Genes: SFV_3677

153. Cardiolipin synthase (periplasmic, n-C16:0) (CLPNS160pp)
   2 Phosphatidylglycerol (dihexadecanoyl, n-C16:0) <-> cardiolipin (tetrahexadecanoyl, n-C16:0) + Glycerol  (periplasm)
   Genes: SFV_0772 or SFV_1261

154. Cardiolipin hydrolase (periplasm, n-C16:0) (CLPNH160pp)
   H2O + cardiolipin (tetrahexadecanoyl, n-C16:0) -> 1,2-dihexadecanoyl-sn-glycerol 3-phosphate + H+ + Phosphatidylglycerol (dihexadecanoyl, n-C16:0)  (periplasm)

155. Phosphatidate phosphatase (periplasmic, n-C16:0) (PAPA160pp), EC 3.1.3.4
   H2O + 1,2-dihexadecanoyl-sn-glycerol 3-phosphate -> 1,2-Diacyl-sn-glycerol (dihexadecanoyl, n-C16:0) + Phosphate  (periplasm)
   Genes: SFV_1291

156. Phospholipase A1 (phosphatidate, n-C16:0) (periplasm) (PLIPA1A160pp), EC 3.1.1.32
   H2O + 1,2-dihexadecanoyl-sn-glycerol 3-phosphate -> 2-hexadecanoyl-sn-glycerol 3-phosphate + Hexadecanoate (n-C16:0)  (periplasm)
   Genes: SFV_3677

157. Phospholipase A2 (phosphatidate, n-C16:0) (periplasm) (PLIPA2A160pp), EC 3.1.1.4
   H2O + 1,2-dihexadecanoyl-sn-glycerol 3-phosphate -> Hexadecanoate (n-C16:0) + 1-hexadecanoyl-sn-glycerol 3-phosphate + H+  (periplasm)
   Genes: SFV_3677

158. Phospholipase A1 (phosphatidylglycerol, n-C16:0) (periplasm) (PLIPA1G160pp)
   H2O + Phosphatidylglycerol (dihexadecanoyl, n-C16:0) -> 2-Acyl-sn-glycero-3-phosphoglycerol (n-C16:0) + Hexadecanoate (n-C16:0) + H+  (periplasm)
   Genes: SFV_3677

159. Phospholipase A2 (phosphatidylglycerol, n-C16:0) (periplasm) (PLIPA2G160pp)
   H2O + Phosphatidylglycerol (dihexadecanoyl, n-C16:0) -> Hexadecanoate (n-C16:0) + H+ + 1-Acyl-sn-glycero-3-phosphoglycerol (n-C16:0)  (periplasm)
   Genes: SFV_3677

160. Cardiolipin synthase (periplasmic, n-C16:1) (CLPNS161pp)
   2 Phosphatidylglycerol (dihexadec-9-enoyl, n-C16:1) <-> cardiolipin (tetrahexadec-9-enoyl, n-C16:1) + Glycerol  (periplasm)
   Genes: SFV_1261 or SFV_0772

161. Cardiolipin hydrolase (periplasm, n-C16:1) (CLPNH161pp)
   H2O + cardiolipin (tetrahexadec-9-enoyl, n-C16:1) -> H+ + 1,2-dihexadec-9-enoyl-sn-glycerol 3-phosphate + Phosphatidylglycerol (dihexadec-9-enoyl, n-C16:1)  (periplasm)

162. Phosphatidate phosphatase (periplasmic, n-C16:1) (PAPA161pp)
   H2O + 1,2-dihexadec-9-enoyl-sn-glycerol 3-phosphate -> 1,2-Diacyl-sn-glycerol (dihexadec-9-enoyl, n-C16:1) + Phosphate  (periplasm)
   Genes: SFV_1291

163. Phospholipase A1 (phosphatidate, n-C16:1) (periplasm) (PLIPA1A161pp)
   H2O + 1,2-dihexadec-9-enoyl-sn-glycerol 3-phosphate -> 2-hexadec-9-enoyl-sn-glycerol 3-phosphate + Hexadecenoate (n-C16:1)  (periplasm)
   Genes: SFV_3677

164. Phospholipase A2 (phosphatidate, n-C16:1) (periplasm) (PLIPA2A161pp)
   H2O + 1,2-dihexadec-9-enoyl-sn-glycerol 3-phosphate -> 1-hexadec-9-enoyl-sn-glycerol 3-phosphate + H+ + Hexadecenoate (n-C16:1)  (periplasm)
   Genes: SFV_3677

165. Phospholipase A1 (phosphatidylglycerol, n-C16:1) (periplasm) (PLIPA1G161pp)
   Phosphatidylglycerol (dihexadec-9-enoyl, n-C16:1) + H2O -> 2-Acyl-sn-glycero-3-phosphoglycerol (n-C16:1) + Hexadecenoate (n-C16:1) + H+  (periplasm)
   Genes: SFV_3677

166. Phospholipase A2 (phosphatidylglycerol, n-C16:1) (periplasm) (PLIPA2G161pp)
   Phosphatidylglycerol (dihexadec-9-enoyl, n-C16:1) + H2O -> Hexadecenoate (n-C16:1) + H+ + 1-Acyl-sn-glycero-3-phosphoglycerol (n-C16:1)  (periplasm)
   Genes: SFV_3677

167. Cardiolipin synthase (periplasmic, n-C18:0) (CLPNS180pp)
   2 Phosphatidylglycerol (dioctadecanoyl, n-C18:0) <-> cardiolipin (tetraoctadecanoyl, n-C18:0) + Glycerol  (periplasm)
   Genes: SFV_0772 or SFV_1261

168. Cardiolipin hydrolase (periplasm, n-C18:0) (CLPNH180pp)
   H2O + cardiolipin (tetraoctadecanoyl, n-C18:0) -> H+ + Phosphatidylglycerol (dioctadecanoyl, n-C18:0) + 1,2-dioctadecanoyl-sn-glycerol 3-phosphate  (periplasm)

169. Phosphatidate phosphatase (periplasmic, n-C18:0) (PAPA180pp)
   1,2-dioctadecanoyl-sn-glycerol 3-phosphate + H2O -> Phosphate + 1,2-Diacyl-sn-glycerol (dioctadecanoyl, n-C18:0)  (periplasm)
   Genes: SFV_1291

170. Phospholipase A1 (phosphatidate, n-C18:0) (periplasm) (PLIPA1A180pp), EC 3.1.1.32
   H2O + 1,2-dioctadecanoyl-sn-glycerol 3-phosphate -> octadecanoate (n-C18:0) + 2-octadecanoyl-sn-glycerol 3-phosphate  (periplasm)
   Genes: SFV_3677

171. Phospholipase A2 (phosphatidate, n-C18:0) (periplasm) (PLIPA2A180pp), EC 3.1.1.4
   H2O + 1,2-dioctadecanoyl-sn-glycerol 3-phosphate -> octadecanoate (n-C18:0) + 1-octadecanoyl-sn-glycerol 3-phosphate + H+  (periplasm)
   Genes: SFV_3677

172. Phospholipase A1 (phosphatidylglycerol, n-C18:0) (periplasm) (PLIPA1G180pp)
   Phosphatidylglycerol (dioctadecanoyl, n-C18:0) + H2O -> H+ + 2-Acyl-sn-glycero-3-phosphoglycerol (n-C18:0) + octadecanoate (n-C18:0)  (periplasm)
   Genes: SFV_3677

173. Phospholipase A2 (phosphatidylglycerol, n-C18:0) (periplasm) (PLIPA2G180pp)
   H2O + Phosphatidylglycerol (dioctadecanoyl, n-C18:0) -> H+ + octadecanoate (n-C18:0) + 1-Acyl-sn-glycero-3-phosphoglycerol (n-C18:0)  (periplasm)
   Genes: SFV_3677

174. Cardiolipin synthase (periplasmic, n-C18:1) (CLPNS181pp)
   2 Phosphatidylglycerol (dioctadec-11-enoyl, n-C18:1) <-> cardiolipin (tetraoctadec-11-enoyl, n-C18:1) + Glycerol  (periplasm)
   Genes: SFV_0772 or SFV_1261

175. Cardiolipin hydrolase (periplasm, n-C18:1) (CLPNH181pp)
   H2O + cardiolipin (tetraoctadec-11-enoyl, n-C18:1) -> Phosphatidylglycerol (dioctadec-11-enoyl, n-C18:1) + H+ + 1,2-dioctadec-11-enoyl-sn-glycerol 3-phosphate  (periplasm)

176. Phosphatidate phosphatase (periplasmic, n-C18:1) (PAPA181pp)
   H2O + 1,2-dioctadec-11-enoyl-sn-glycerol 3-phosphate -> 1,2-Diacyl-sn-glycerol (dioctadec-11-enoyl, n-C18:1) + Phosphate  (periplasm)
   Genes: SFV_1291

177. Phospholipase A1 (phosphatidate, n-C18:1) (periplasm) (PLIPA1A181pp)
   H2O + 1,2-dioctadec-11-enoyl-sn-glycerol 3-phosphate -> octadecenoate (n-C18:1) + 2-octadec-11-enoyl-sn-glycerol 3-phosphate  (periplasm)
   Genes: SFV_3677

178. Phospholipase A2 (phosphatidate, n-C18:1) (periplasm) (PLIPA2A181pp)
   H2O + 1,2-dioctadec-11-enoyl-sn-glycerol 3-phosphate -> 1-octadec-11-enoyl-sn-glycerol 3-phosphate + H+ + octadecenoate (n-C18:1)  (periplasm)
   Genes: SFV_3677

179. Phospholipase A1 (phosphatidylglycerol, n-C18:1) (periplasm) (PLIPA1G181pp)
   Phosphatidylglycerol (dioctadec-11-enoyl, n-C18:1) + H2O -> 2-Acyl-sn-glycero-3-phosphoglycerol (n-C18:1) + H+ + octadecenoate (n-C18:1)  (periplasm)
   Genes: SFV_3677

180. Phospholipase A2 (phosphatidylglycerol, n-C18:1) (periplasm) (PLIPA2G181pp)
   Phosphatidylglycerol (dioctadec-11-enoyl, n-C18:1) + H2O -> H+ + octadecenoate (n-C18:1) + 1-Acyl-sn-glycero-3-phosphoglycerol (n-C18:1)  (periplasm)
   Genes: SFV_3677

181. Glycerophosphodiester phosphodiesterase (Glycerophosphoinositol) (GPDDA5), EC 3.1.4.44
   H2O + sn-Glycero-3-phospho-1-inositol -> H+ + myo-Inositol + Glycerol 3-phosphate  (cytosol)
   Genes: SFV_3452

182. Glycerophosphodiester phosphodiesterase (Glycerophosphoinositol) (GPDDA5pp), EC 3.1.4.44
   H2O + sn-Glycero-3-phospho-1-inositol -> Glycerol 3-phosphate + myo-Inositol + H+  (periplasm)
   Genes: SFV_2311

183. Lysophospholipase L2 (2-acylglycerophosphotidate, n-C12:0) (LPLIPAL2A120), EC 3.1.1.5
   H2O + 2-dodecanoyl-sn-glycerol 3-phosphate -> 2 H+ + Glycerol 3-phosphate + Dodecanoate (n-C12:0)  (cytosol)
   Genes: SFV_3673

184. Lysophospholipase L2 (2-acylglycerophosphotidate, n-C14:0) (LPLIPAL2A140), EC 3.1.1.5
   2-tetradecanoyl-sn-glycerol 3-phosphate + H2O -> tetradecanoate (n-C14:0) + Glycerol 3-phosphate + 2 H+  (cytosol)
   Genes: SFV_3673

185. Lysophospholipase L2 (2-acylglycerophosphotidate, n-C14:1) (LPLIPAL2A141), EC 3.1.1.5
   H2O + 2-tetradec-7-enoyl-sn-glycerol 3-phosphate -> 2 H+ + Glycerol 3-phosphate + tetradecenoate (n-C14:1)  (cytosol)
   Genes: SFV_3673

186. Lysophospholipase L2 (2-acylglycerophosphotidate, n-C16:0) (LPLIPAL2A160), EC 3.1.1.5
   H2O + 2-hexadecanoyl-sn-glycerol 3-phosphate -> Hexadecanoate (n-C16:0) + 2 H+ + Glycerol 3-phosphate  (cytosol)
   Genes: SFV_3673

187. Lysophospholipase L2 (2-acylglycerophosphotidate, n-C16:1) (LPLIPAL2A161)
   2-hexadec-9-enoyl-sn-glycerol 3-phosphate + H2O -> Glycerol 3-phosphate + Hexadecenoate (n-C16:1) + 2 H+  (cytosol)
   Genes: SFV_3673

188. Lysophospholipase L2 (2-acylglycerophosphotidate, n-C18:0) (LPLIPAL2A180), EC 3.1.1.5
   2-octadecanoyl-sn-glycerol 3-phosphate + H2O -> octadecanoate (n-C18:0) + 2 H+ + Glycerol 3-phosphate  (cytosol)
   Genes: SFV_3673

189. Lysophospholipase L2 (2-acylglycerophosphotidate, n-C18:1) (LPLIPAL2A181)
   2-octadec-11-enoyl-sn-glycerol 3-phosphate + H2O -> Glycerol 3-phosphate + octadecenoate (n-C18:1) + 2 H+  (cytosol)
   Genes: SFV_3673

190. Lysophospholipase L2 (2-acylglycerophosphoethanolamine, n-C12:0) (LPLIPAL2E120)
   H2O + 2-Acyl-sn-glycero-3-phosphoethanolamine (n-C12:0) -> sn-Glycero-3-phosphoethanolamine + H+ + Dodecanoate (n-C12:0)  (cytosol)
   Genes: SFV_3673

191. Lysophospholipase L2 (2-acylglycerophosphoethanolamine, n-C14:0) (LPLIPAL2E140)
   2-Acyl-sn-glycero-3-phosphoethanolamine (n-C14:0) + H2O -> tetradecanoate (n-C14:0) + sn-Glycero-3-phosphoethanolamine + H+  (cytosol)
   Genes: SFV_3673

192. Lysophospholipase L2 (2-acylglycerophosphoethanolamine, n-C14:1) (LPLIPAL2E141)
   2-Acyl-sn-glycero-3-phosphoethanolamine (n-C14:1) + H2O -> sn-Glycero-3-phosphoethanolamine + H+ + tetradecenoate (n-C14:1)  (cytosol)
   Genes: SFV_3673

193. Lysophospholipase L2 (2-acylglycerophosphoethanolamine, n-C16:0) (LPLIPAL2E160), EC 3.1.1.5
   2-Acyl-sn-glycero-3-phosphoethanolamine (n-C16:0) + H2O -> sn-Glycero-3-phosphoethanolamine + Hexadecanoate (n-C16:0) + H+  (cytosol)
   Genes: SFV_3673

194. Lysophospholipase L2 (2-acylglycerophosphoethanolamine, n-C16:1) (LPLIPAL2E161)
   H2O + 2-Acyl-sn-glycero-3-phosphoethanolamine (n-C16:1) -> sn-Glycero-3-phosphoethanolamine + H+ + Hexadecenoate (n-C16:1)  (cytosol)
   Genes: SFV_3673

195. Lysophospholipase L2 (2-acylglycerophosphoethanolamine, n-C18:0) (LPLIPAL2E180), EC 3.1.1.5
   2-Acyl-sn-glycero-3-phosphoethanolamine (n-C18:0) + H2O -> octadecanoate (n-C18:0) + sn-Glycero-3-phosphoethanolamine + H+  (cytosol)
   Genes: SFV_3673

196. Lysophospholipase L2 (2-acylglycerophosphoethanolamine, n-C18:1) (LPLIPAL2E181)
   H2O + 2-Acyl-sn-glycero-3-phosphoethanolamine (n-C18:1) -> sn-Glycero-3-phosphoethanolamine + H+ + octadecenoate (n-C18:1)  (cytosol)
   Genes: SFV_3673

197. Lysophospholipase L2 (2-acylglycerophosphoglycerol, n-C12:0) (LPLIPAL2G120)
   2-Acyl-sn-glycero-3-phosphoglycerol (n-C12:0) + H2O -> Dodecanoate (n-C12:0) + H+ + Glycerophosphoglycerol  (cytosol)
   Genes: SFV_3673

198. Lysophospholipase L2 (2-acylglycerophosphoglycerol, n-C14:0) (LPLIPAL2G140)
   H2O + 2-Acyl-sn-glycero-3-phosphoglycerol (n-C14:0) -> tetradecanoate (n-C14:0) + H+ + Glycerophosphoglycerol  (cytosol)
   Genes: SFV_3673

199. Lysophospholipase L2 (2-acylglycerophosphoglycerol, n-C14:1) (LPLIPAL2G141)
   2-Acyl-sn-glycero-3-phosphoglycerol (n-C14:1) + H2O -> Glycerophosphoglycerol + tetradecenoate (n-C14:1) + H+  (cytosol)
   Genes: SFV_3673

200. Lysophospholipase L2 (2-acylglycerophosphoglycerol, n-C16:0) (LPLIPAL2G160)
   2-Acyl-sn-glycero-3-phosphoglycerol (n-C16:0) + H2O -> Hexadecanoate (n-C16:0) + H+ + Glycerophosphoglycerol  (cytosol)
   Genes: SFV_3673

201. Lysophospholipase L2 (2-acylglycerophosphoglycerol, n-C16:1) (LPLIPAL2G161)
   H2O + 2-Acyl-sn-glycero-3-phosphoglycerol (n-C16:1) -> H+ + Glycerophosphoglycerol + Hexadecenoate (n-C16:1)  (cytosol)
   Genes: SFV_3673

202. Lysophospholipase L2 (2-acylglycerophosphoglycerol, n-C18:0) (LPLIPAL2G180)
   H2O + 2-Acyl-sn-glycero-3-phosphoglycerol (n-C18:0) -> octadecanoate (n-C18:0) + H+ + Glycerophosphoglycerol  (cytosol)
   Genes: SFV_3673

203. Lysophospholipase L2 (2-acylglycerophosphoglycerol, n-C18:1) (LPLIPAL2G181)
   H2O + 2-Acyl-sn-glycero-3-phosphoglycerol (n-C18:1) -> Glycerophosphoglycerol + H+ + octadecenoate (n-C18:1)  (cytosol)
   Genes: SFV_3673

204. Phosphatidylglycerol phosphate phosphatase (periplasm, n-C14:0) (PGPP120pp), EC 3.1.3.27
   Phosphatidylglycerophosphate (didodecanoyl, n-C12:0) + H2O -> Phosphate + Phosphatidylglycerol (didodecanoyl, n-C12:0)  (periplasm)
   Genes: SFV_0383 or SFV_1291

205. Phosphatidylglycerol phosphate phosphatase (periplasm, n-C14:0) (PGPP140pp)
   H2O + Phosphatidylglycerophosphate (ditetradecanoyl, n-C14:0) -> Phosphatidylglycerol (ditetradecanoyl, n-C14:0) + Phosphate  (periplasm)
   Genes: SFV_0383 or SFV_1291

206. Phosphatidylglycerol phosphate phosphatase (periplasm, n-C14:1) (PGPP141pp)
   H2O + Phosphatidylglycerophosphate (ditetradec-7-enoyl, n-C14:1) -> Phosphate + Phosphatidylglycerol (ditetradec-7-enoyl, n-C14:1)  (periplasm)
   Genes: SFV_0383 or SFV_1291

207. Phosphatidylglycerol phosphate phosphatase (periplasm, n-C16:0) (PGPP160pp), EC 3.1.3.27
   H2O + Phosphatidylglycerophosphate (dihexadecanoyl, n-C16:0) -> Phosphatidylglycerol (dihexadecanoyl, n-C16:0) + Phosphate  (periplasm)
   Genes: SFV_0383 or SFV_1291

208. Phosphatidylglycerol phosphate phosphatase (periplasm, n-C16:1) (PGPP161pp), EC 3.1.3.27
   H2O + Phosphatidylglycerophosphate (dihexadec-9-enoyl, n-C16:1) -> Phosphatidylglycerol (dihexadec-9-enoyl, n-C16:1) + Phosphate  (periplasm)
   Genes: SFV_0383 or SFV_1291

209. Phosphatidylglycerol phosphate phosphatase (periplasm, n-C18:0) (PGPP180pp), EC 3.1.3.27
   H2O + Phosphatidylglycerophosphate (dioctadecanoyl, n-C18:0) -> Phosphatidylglycerol (dioctadecanoyl, n-C18:0) + Phosphate  (periplasm)
   Genes: SFV_0383 or SFV_1291

210. Phosphatidylglycerol phosphate phosphatase (periplasm, n-C18:1) (PGPP181pp), EC 3.1.3.27
   Phosphatidylglycerophosphate (dioctadec-11-enoyl, n-C18:1) + H2O -> Phosphate + Phosphatidylglycerol (dioctadec-11-enoyl, n-C18:1)  (periplasm)
   Genes: SFV_0383 or SFV_1291

211. Phospholipase A1 (phosphatidylethanolamine, n-C12:0) (periplasm) (PLIPA1E120pp)
   phosphatidylethanolamine (didodecanoyl, n-C12:0) + H2O -> 2-Acyl-sn-glycero-3-phosphoethanolamine (n-C12:0) + H+ + Dodecanoate (n-C12:0)  (periplasm)
   Genes: SFV_3677

212. Phospholipase A1 (phosphatidylethanolamine, n-C14:0) (periplasm) (PLIPA1E140pp)
   H2O + phosphatidylethanolamine (ditetradecanoyl, n-C14:0) -> tetradecanoate (n-C14:0) + H+ + 2-Acyl-sn-glycero-3-phosphoethanolamine (n-C14:0)  (periplasm)
   Genes: SFV_3677

213. Phospholipase A1 (phosphatidylethanolamine, n-C14:1) (periplasm) (PLIPA1E141pp)
   H2O + phosphatidylethanolamine (ditetradec-7-enoyl, n-C14:1) -> tetradecenoate (n-C14:1) + H+ + 2-Acyl-sn-glycero-3-phosphoethanolamine (n-C14:1)  (periplasm)
   Genes: SFV_3677

214. Phospholipase A1 (phosphatidylethanolamine, n-C16:0) (periplasm) (PLIPA1E160pp), EC 3.1.1.32
   H2O + phosphatidylethanolamine (dihexadecanoyl, n-C16:0) -> Hexadecanoate (n-C16:0) + H+ + 2-Acyl-sn-glycero-3-phosphoethanolamine (n-C16:0)  (periplasm)
   Genes: SFV_3677

215. Phospholipase A1 (phosphatidylethanolamine, n-C16:1) (periplasm) (PLIPA1E161pp)
   H2O + phosphatidylethanolamine (dihexadec-9enoyl, n-C16:1) -> 2-Acyl-sn-glycero-3-phosphoethanolamine (n-C16:1) + Hexadecenoate (n-C16:1) + H+  (periplasm)
   Genes: SFV_3677

216. Phospholipase A1 (phosphatidylethanolamine, n-C18:0) (periplasm) (PLIPA1E180pp), EC 3.1.1.32
   H2O + phosphatidylethanolamine (dioctadecanoyl, n-C18:0) -> octadecanoate (n-C18:0) + H+ + 2-Acyl-sn-glycero-3-phosphoethanolamine (n-C18:0)  (periplasm)
   Genes: SFV_3677

217. Phospholipase A1 (phosphatidylethanolamine, n-C18:1) (periplasm) (PLIPA1E181pp)
   H2O + phosphatidylethanolamine (dioctadec-11-enoyl, n-C18:1) -> 2-Acyl-sn-glycero-3-phosphoethanolamine (n-C18:1) + H+ + octadecenoate (n-C18:1)  (periplasm)
   Genes: SFV_3677

218. Phospholipase A2 (phosphatidylethanolamine, n-C12:0) (periplasm) (PLIPA2E120pp)
   phosphatidylethanolamine (didodecanoyl, n-C12:0) + H2O -> 1-Acyl-sn-glycero-3-phosphoethanolamine (n-C12:0) + H+ + Dodecanoate (n-C12:0)  (periplasm)
   Genes: SFV_3677

219. Phospholipase A2 (phosphatidylethanolamine, n-C14:0) (periplasm) (PLIPA2E140pp)
   H2O + phosphatidylethanolamine (ditetradecanoyl, n-C14:0) -> tetradecanoate (n-C14:0) + H+ + 1-Acyl-sn-glycero-3-phosphoethanolamine (n-C14:0)  (periplasm)
   Genes: SFV_3677

220. Phospholipase A2 (phosphatidylethanolamine, n-C14:1) (periplasm) (PLIPA2E141pp)
   H2O + phosphatidylethanolamine (ditetradec-7-enoyl, n-C14:1) -> tetradecenoate (n-C14:1) + 1-Acyl-sn-glycero-3-phosphoethanolamine (n-C14:1) + H+  (periplasm)
   Genes: SFV_3677

221. Phospholipase A2 (phosphatidylethanolamine, n-C16:0) (periplasm) (PLIPA2E160pp)
   H2O + phosphatidylethanolamine (dihexadecanoyl, n-C16:0) -> 1-Acyl-sn-glycero-3-phosphoethanolamine (n-C16:0) + Hexadecanoate (n-C16:0) + H+  (periplasm)
   Genes: SFV_3677

222. Phospholipase A2 (phosphatidylethanolamine, n-C16:1) (periplasm) (PLIPA2E161pp)
   H2O + phosphatidylethanolamine (dihexadec-9enoyl, n-C16:1) -> Hexadecenoate (n-C16:1) + H+ + 1-Acyl-sn-glycero-3-phosphoethanolamine (n-C16:1)  (periplasm)
   Genes: SFV_3677

223. Phospholipase A2 (phosphatidylethanolamine, n-C18:0) (periplasm) (PLIPA2E180pp)
   H2O + phosphatidylethanolamine (dioctadecanoyl, n-C18:0) -> H+ + octadecanoate (n-C18:0) + 1-Acyl-sn-glycero-3-phosphoethanolamine (n-C18:0)  (periplasm)
   Genes: SFV_3677

224. Phospholipase A2 (phosphatidylethanolamine, n-C18:1) (periplasm) (PLIPA2E181pp)
   H2O + phosphatidylethanolamine (dioctadec-11-enoyl, n-C18:1) -> 1-Acyl-sn-glycero-3-phosphoethanolamine (n-C18:1) + octadecenoate (n-C18:1) + H+  (periplasm)
   Genes: SFV_3677